Cardiolipin Biosynthesis CL(14:0/14:1(9Z)/18:1(11Z)/18:3(9Z,12Z,15Z)) (SMP0096375, PW097398)

Organism: Drosophila melanogaster
Category: Metabolic

Description
Cardiolipin (CL) is an important component of the inner mitochondrial membrane where it constitutes about 20% of the total lipid composition. It is essential for the optimal function of numerous enzymes that are involved in mitochondrial energy metabolism (Wikipedia). Cardiolipin biosynthesis occurs mainly in the mitochondria, but there also exists an alternative synthesis route for CDP-diacylglycerol that takes place in the endoplasmic reticulum. This second route may supplement this pathway. All membrane-localized enzymes are coloured dark green in the image. First, dihydroxyacetone phosphate (or glycerone phosphate) from glycolysis is used by the cytosolic enzyme glycerol-3-phosphate dehydrogenase [NAD(+)] to synthesize sn-glycerol 3-phosphate. Second, the mitochondrial outer membrane enzyme glycerol-3-phosphate acyltransferase esterifies an acyl-group to the sn-1 position of sn-glycerol 3-phosphate to form 1-acyl-sn-glycerol 3-phosphate (lysophosphatidic acid or LPA). Third, the enzyme 1-acyl-sn-glycerol-3-phosphate acyltransferase converts LPA into phosphatidic acid (PA or 1,2-diacyl-sn-glycerol 3-phosphate) by esterifying an acyl-group to the sn-2 position of the glycerol backbone. PA is then transferred to the inner mitochondrial membrane to continue cardiolipin synthesis. Fourth, magnesium-dependent phosphatidate cytidylyltransferase catalyzes the conversion of PA into CDP-diacylglycerol. Fifth, CDP-diacylglycerol--glycerol-3-phosphate 3-phosphatidyltransferase synthesizes phosphatidylglycerophosphate (PGP). Sixth, phosphatidylglycerophosphatase and protein-tyrosine phosphatase dephosphorylates PGP to form phosphatidylglycerol (PG). Last, cardiolipin synthase catalyzes the synthesis of cardiolipin by transferring a phosphatidyl group from a second CDP-diacylglycerol to PG. It requires a divalent metal cation cofactor.

Proteins
Phosphatidate cytidylyltransferase (CdsA-RA, B6IDT4); BcDNA.GH07066 (mino, Q9Y137); 1-acyl-sn-glycerol-3-phosphate acyltransferase (Agpat1, Q9VYJ4); Glycerol-3-phosphate dehydrogenase [NAD(+)], cytoplasmic (Gpdh, Q9VML0); CDP-diacylglycerol--glycerol-3-phosphate 3-phosphatidyltransferase (PL D, Q9VE36); Phosphatidylglycerophosphatase and protein-tyrosine phosphatase 1 (PTPMT1, Q9VCI6); Probable cardiolipin synthase (CMP-forming) (CLS, Q9VBN4)

Metabolites
CDP-DG(14:0/14:1(9Z)); CDP-DG(18:1(11Z)/18:3(9Z,12Z,15Z)); CL(14:0/14:1(9Z)/18:1(11Z)/18:3(9Z,12Z,15Z)); Coenzyme A; Cytidine monophosphate; Cytidine triphosphate; Dihydroxyacetone phosphate; Glycerol 3-phosphate; Hydrogen Ion; LPA(14:0/0:0); Myristoleoyl-CoA; NAD; NADH; PA(14:0/14:1(9Z)); PG(14:0/14:1(9Z)); PGP(14:0/14:1(9Z)); Phosphate; Pyrophosphate; Tetradecanoyl-CoA; Water

Reactions and transport
1. NADH + Dihydroxyacetone phosphate + Hydrogen Ion => NAD + Glycerol 3-phosphate; catalyst: Glycerol-3-phosphate dehydrogenase [NAD(+)], cytoplasmic (Gpdh)
2. Tetradecanoyl-CoA + Glycerol 3-phosphate => Coenzyme A + LPA(14:0/0:0); catalyst: BcDNA.GH07066 (mino)
3. LPA(14:0/0:0) + Myristoleoyl-CoA => Coenzyme A + PA(14:0/14:1(9Z)); catalyst: 1-acyl-sn-glycerol-3-phosphate acyltransferase (Agpat1)
4. Transport: PA(14:0/14:1(9Z)) [Mitochondrial Outer Membrane] => PA(14:0/14:1(9Z)) [Mitochondrial Inner Membrane]
5. PA(14:0/14:1(9Z)) + Cytidine triphosphate => CDP-DG(14:0/14:1(9Z)) + Pyrophosphate; catalyst: Phosphatidate cytidylyltransferase (CdsA-RA); EC 2.7.7.41
6. CDP-DG(14:0/14:1(9Z)) + Glycerol 3-phosphate => Cytidine monophosphate + PGP(14:0/14:1(9Z)); catalyst: CDP-diacylglycerol--glycerol-3-phosphate 3-phosphatidyltransferase (PL D); EC 2.7.8.5
7. Water + PGP(14:0/14:1(9Z)) => PG(14:0/14:1(9Z)) + Phosphate; catalyst: Phosphatidylglycerophosphatase and protein-tyrosine phosphatase 1 (PTPMT1)
8. PG(14:0/14:1(9Z)) + CDP-DG(18:1(11Z)/18:3(9Z,12Z,15Z)) => Cytidine monophosphate + CL(14:0/14:1(9Z)/18:1(11Z)/18:3(9Z,12Z,15Z)); catalyst: Probable cardiolipin synthase (CMP-forming) (CLS)

Linked pathways
Glycolysis via Dihydroxyacetone phosphate